One subsystem of 29332.0 (lanl/friendlyNets), a genome-scale metabolic model of Domibacillus aminovorans: 3 reactions and 5 genes.
The model file names no subsystems; reactions are grouped by the subsystem or pathway that their identifiers have in BiGG, VMH, KEGG or MetaCyc, so a group may be only a fragment of its pathway.

1. 1D-myo-Inositol 3-phosphate phosphohydrolase, EC 3.1.3.25
   Inositol 3-phosphate + H2O -> Phosphate + L-Inositol  (cytosol)
   Genes: WP_157723833.1 or WP_018392220.1

2. myo-Inositol:NAD+ 2-oxidoreductase, EC 1.1.1.18
   NAD + L-Inositol <-> 2-Inosose + NADH + H+  (cytosol)
   Genes: WP_018394469.1

3. ATP:D-glucose 6-phosphotransferase, EC 2.7.1.1, 2.7.1.2
   ATP + D-Glucose -> ADP + H+ + D-glucose-6-phosphate  (cytosol)
   Genes: WP_063975122.1 or WP_018393924.1

Subsystem: Streptomycin biosynthesis